One subsystem of AGORA2 Streptococcus oralis ATCC 35037, a genome-scale metabolic model of Streptococcus oralis ATCC 35037, version 2.01: 13 reactions and 16 genes.

1. 5aizc decarboxylase, EC 4.1.1.21
   5-amino-1-(5-phospho-D-ribosyl)imidazole-4-carboxylate + H+ -> 5-amino-1-(5-phospho-D-ribosyl)imidazole + CO2  (cytosol)
   Genes: (HMPREF8579_RS10625 and HMPREF8579_RS10620) or HMPREF8579_RS10625 or HMPREF8579_RS10620
   MetaNetX MNXR81638

2. 5-Hydroxyisourate amidohydrolase
   5-Hydroxyisourate + H2O <-> 5-Hydroxy-2-oxo-4-ureido-2,5-dihydro-1H-imidazole-5-carboxylate + H+  (cytosol)
   Genes: HMPREF8579_RS05930 or EL140_RS04960 [WP_000924511.1]

3. 5-Nucleotidase (IMP), EC 3.1.3.5, 3.1.3.99
   H2O + IMP -> Inosine + phosphate  (cytosol)
   Genes: HMPREF8579_RS10035
   Rhea 27721; KEGG R01126; MetaNetX MNXR102030

4. Purine-Nucleoside Phosphorylase (Inosine), EC 2.4.2.1, 2.4.2.15
   Inosine + phosphate <-> Hypoxanthine + alpha-D-Ribose 1-phosphate  (cytosol)
   Genes: (HMPREF8579_RS04775 or HMPREF8579_RS04785) or (EL140_RS03730 [WP_000143352.1] or deoD [WP_000022078.1])
   Rhea 27649; KEGG R01863; MetaNetX MNXR103347

5. Purine-Nucleoside Phosphorylase (Deoxyinosine), EC 2.4.2.1, 2.4.2.4
   Deoxyinosine + phosphate <-> 2-Deoxy-D-ribose 1-phosphate + Hypoxanthine  (cytosol)
   Genes: (HMPREF8579_RS04785 or HMPREF8579_RS04775) or (EL140_RS03730 [WP_000143352.1] or deoD [WP_000022078.1])
   Rhea 27753; KEGG R02748; MetaNetX MNXR103348

6. Purine-Nucleoside Phosphorylase (Deoxyadenosine), EC 2.4.2.1
   2-deoxyadenosine + phosphate <-> 2-Deoxy-D-ribose 1-phosphate + Adenine  (cytosol)
   Genes: (HMPREF8579_RS04785 or HMPREF8579_RS04775) or (EL140_RS03730 [WP_000143352.1] or deoD [WP_000022078.1])
   Rhea 27745; KEGG R02557; MetaNetX MNXR103344

7. Purine-Nucleoside Phosphorylase (Deoxyguanosine), EC 2.4.2.1, 2.4.2.4
   Deoxyguanosine + phosphate <-> 2-Deoxy-D-ribose 1-phosphate + Guanine  (cytosol)
   Genes: (HMPREF8579_RS04775 or HMPREF8579_RS04785) or (deoD [WP_000022078.1] or EL140_RS03730 [WP_000143352.1])
   Rhea 27741; KEGG R01969; MetaNetX MNXR103346

8. Purine-Nucleoside Phosphorylase (Guanosine), EC 2.4.2.1, 2.4.2.15
   Guanosine + phosphate <-> Guanine + alpha-D-Ribose 1-phosphate  (cytosol)
   Genes: (HMPREF8579_RS04785 or HMPREF8579_RS04775) or (EL140_RS03730 [WP_000143352.1] or deoD [WP_000022078.1])
   Rhea 13236; KEGG R02147; MetaNetX MNXR103345

9. Purine nucleoside:orthophosphate ribosyltransferase
   Nebularine + phosphate <-> Purine + alpha-D-Ribose 1-phosphate  (cytosol)
   Genes: deoD [WP_000022078.1] or EL140_RS03730 [WP_000143352.1]

10. Urate-3-ribonucleoside:orthophosphate D-ribosyltransferase
   phosphate + Urate-3-ribonucleoside <-> alpha-D-Ribose 1-phosphate + Urate  (cytosol)
   Genes: HMPREF8579_RS06660 or EL140_RS05700 [WP_001202930.1]

11. 5-Ureido-4-imidazole carboxylate hydrolase
   5-Ureido-4-imidazole carboxylate + H2O + 2 H+ <-> 4-Amino-5-imidazolecarboxylic acid + CO2 + Ammonium  (cytosol)
   Genes: HMPREF8579_RS05740 or aguA [WP_000573463.1]

12. Ureidoglycine aminohydrolase, EC 3.5.3.26
   H2O + Ureidoglycine <-> Ammonium + (-)-Ureidoglycolate  (cytosol)
   Genes: aguA [WP_000573463.1] or HMPREF8579_RS05740
   MetaNetX MNXR84385

13. xanthine phosphoribosyltransferase, EC 2.4.2.22, 2.4.2.8
   5-Phospho-alpha-D-ribose 1-diphosphate + Xanthine -> Diphosphate + Xanthosine 5-phosphate  (cytosol)
   Genes: HMPREF8579_RS10430 or (HMPREF8579_RS08365 or EL140_RS07455 [WP_000770380.1])
   KEGG R02142; MetaNetX MNXR105243

Genes: HMPREF8579_RS10625, HMPREF8579_RS10620, HMPREF8579_RS05930, EL140_RS04960, HMPREF8579_RS10035, deoD, EL140_RS03730, HMPREF8579_RS04785, HMPREF8579_RS04775, HMPREF8579_RS05740, aguA, HMPREF8579_RS06660, EL140_RS05700, HMPREF8579_RS10430, HMPREF8579_RS08365, EL140_RS07455

Subsystem: Purine catabolism